Lysine degradation in Streptococcus mutans
Subsystem of 1309.331 (emmamglass/PATHGENN), a genome-scale metabolic model of Streptococcus mutans. It holds 3 reactions and 2 genes.
The model file names no subsystems; reactions are grouped by the subsystem or pathway that their identifiers have in BiGG, VMH, KEGG or MetaCyc, so a group may be only a fragment of its pathway.
The model names genes by KEGG entries, such as smu:SMU_527. These are probably homologs, not this organism's own genes.

- 2,5-Diaminohexanoate + H2O + NAD <-> 2-Amino-5-oxohexanoate + NH3 + NADH + H+ in the cytosol. 2,5-Diaminohexanoate:NAD+ oxidoreductase (deaminating) (EC 1.4.1.12), encoded by smu:SMU_527.
- H2O + NADP + 2,5-Diaminohexanoate <-> NADPH + NH3 + H+ + 2-Amino-5-oxohexanoate in the cytosol. 2,5-Diaminohexanoate:NADP+ oxidoreductase (deaminating) (EC 1.4.1.12), encoded by smu:SMU_527.
- 5-Oxopentanoate + H2O + NAD <-> Glutarate + NADH + 2 H+ in the cytosol. glutarate-semialdehyde:NAD+ oxidoreductase (EC 1.2.1.20), encoded by smu:SMU_2127.